A KEGG organism pathway
Organism: Rheinheimera sp. F8 (Prokaryotes > Bacteria > other Gammaproteobacteria > Rheinheimera)
The steps and any description are KEGG's general ones. This genome's genes are matched to them by orthology.

Interactions and regulation (reference wiring, genes placed by orthology):
  Key: -> activation, -| inhibition, => induced expression, =| repressed expression, --- binding, -+- dissociation, ..> indirect effect, -/- lost interaction, ... state change.
  Colistin (INN)/Polymyxin B (INN) -> ATY27_16715 [parS] (indirect effect)
  ATY27_10435 [nagZ]/ATY27_14920 [nagZ]/ATY27_19220 [nagZ] -| ATY27_02145 [blaI] (indirect effect)
  ATY27_03505 [adeS] -> ATY27_03495 [adeA]; ATY27_03490 [adeB] (indirect effect)
  ATY27_07320 [ampC]/ATY27_00750 [ampC] -| beta-Lactam antibiotics
  beta-Lactam antibiotics -| ATY27_07205 [mrcA]/ATY27_17655 [mrcA]; ATY27_08990 [ftsI]; the complex of ATY27_04325 [acrB] group (ATY27_04325 [acrB], ATY27_06800 [acrB], ATY27_12615 [acrB], ATY27_17510 [acrB], ATY27_18060 [acrB], ATY27_03490 [adeB]) + ATY27_04320 [acrA] group (ATY27_04320 [acrA], ATY27_06805 [acrA], ATY27_12620 [acrA], ATY27_17515 [acrA], ATY27_18055 [acrA], ATY27_03495 [adeA]) + tolC/ATY27_06795 [oprM]/ATY27_18065 [oprM]
  beta-Lactam antibiotics -> ATY27_16335 [ampG] (indirect effect)
  beta-Lactam antibiotics -> ATY27_02140 [blaR1]/ATY27_14470 [blaR1]
  ATY27_02140 [blaR1]/ATY27_14470 [blaR1] -| ATY27_02145 [blaI]
  ATY27_16335 [ampG] -> ATY27_10435 [nagZ]/ATY27_14920 [nagZ]/ATY27_19220 [nagZ] (indirect effect)
  ATY27_03565 [bla2] -| beta-Lactam antibiotics
  ATY27_03500 [adeR] -> ATY27_03495 [adeA]; ATY27_03490 [adeB] (indirect effect)

Genes:
  ATY27_16335: MFS transporter [K08218]
  ATY27_10435: beta-glucosidase [K01207; EC 3.2.1.52]
  ATY27_14920: hypothetical protein [K01207; EC 3.2.1.52]
  ATY27_19220: beta-glucosidase [K01207; EC 3.2.1.52]
  ATY27_07320: serine hydrolase [K01467; EC 3.5.2.6]
  ATY27_00750: serine hydrolase [K01467; EC 3.5.2.6]
  ATY27_02140: hypothetical protein [K02172]
  ATY27_14470: hypothetical protein [K02172]
  ATY27_02145: transcriptional regulator [K02171]
  ATY27_16715: hypothetical protein [K18072; EC 2.7.13.3]
  ATY27_04320: RND transporter [K03585]
  ATY27_06805: hemolysin D [K03585]
  ATY27_12620: RND transporter [K03585]
  ATY27_17515: RND transporter [K03585]
  ATY27_18055: hemolysin D [K03585]
  ATY27_04325: multidrug transporter AcrB [K18138]
  ATY27_06800: multidrug transporter [K18138]
  ATY27_12615: multidrug transporter AcrB [K18138]
  ATY27_17510: acriflavine resistance protein B [K18138]
  ATY27_18060: multidrug transporter [K18138]
  ATY27_06795: multidrug transporter [K18139]
  ATY27_18065: multidrug transporter [K18139]
  ATY27_03505: histidine kinase [K18143; EC 2.7.13.3]
  ATY27_03500: two-component system response regulator [K18144]
  ATY27_03495: RND transporter [K18145]
  ATY27_03490: acriflavine resistance protein B [K18146]
  tolC (ATY27_17440): outer membrane channel protein [K12340]
  ATY27_07205: penicillin-sensitive transpeptidase [K05366; EC 2.4.99.28, 3.4.16.4]
  ATY27_17655: penicillin-sensitive transpeptidase [K05366; EC 2.4.99.28, 3.4.16.4]
  ATY27_08990: cell division protein FtsI [K03587; EC 3.4.16.4]
  ATY27_03565: hypothetical protein [K17837; EC 3.5.2.6]

This pathway is beta-Lactam resistance - Rheinheimera sp. F8.
KEGG pathway rhei01501
Class: Human Diseases > Drug resistance: antimicrobial

The beta-lactam antibiotics are the most widely used group of antibiotics, which exert their effect by interfering with the structural crosslinking of peptidoglycans in bacterial cell walls. Over the past decades, a rapid increase in the number of beta-lactam-resistant clinical isolates is observed. Bacterial resistance to beta-lactam antibiotics can be achieved by any of the following strategies: producing inactivating enzymes called beta-lactamases, altering the beta-lactam targets of penicillin-binding proteins (PBPs), reducing transport of beta-lactams into the periplasmic space via changes in porins, and using the mechanisms for exclusion of beta-lactams by way of efflux pumps. Resistance may result from intrinsic properties of organisms, through gene mutations, and through plasmid- and transposon-specified genes.

Modules complete in this genome:
  Multidrug resistance, efflux pump AdeABC (M00649)
